One subsystem of Lactococcus lactis subsp. lactis Il1403 SEED model (ModelSEED/ProjectNotebooks), a genome-scale metabolic model of Lactococcus lactis subsp. lactis Il1403: 45 reactions and 32 genes.
The model file names no subsystems; reactions are grouped by the subsystem or pathway that their identifiers have in BiGG, VMH, KEGG or MetaCyc, so a group may be only a fragment of its pathway.

1. AMP:pyrophosphate phosphoribosyltransferase, EC 2.4.2.7
   PPi + AMP <-> PRPP + Adenine  (cytosol)
   Genes: peg.648

2. IMP:pyrophosphate phosphoribosyltransferase, EC 2.4.2.8
   PPi + IMP <-> PRPP + HYXN  (cytosol)
   Genes: (peg.1560) or (peg.21)

3. GMP:pyrophosphate phosphoribosyltransferase, EC 2.4.2.7
   PPi + GMP <-> PRPP + Guanine  (cytosol)
   Genes: (peg.1560) or (peg.21)

4. 5-Phosphoribosylamine:pyrophosphate phosphoribosyltransferase, EC 2.4.2.14
   H2O + L-Glutamine + PRPP -> PPi + L-Glutamate + 5-Phosphoribosylamine  (cytosol)
   Genes: peg.1569

5. 5-Phospho-D-ribosylamine:glycine ligase (ADP-forming), EC 6.3.4.13
   ATP + Glycine + 5-Phosphoribosylamine <-> ADP + Phosphate + H+ + GAR  (cytosol)
   Genes: peg.1554

6. 10-Formyltetrahydrofolate:5'-phosphoribosylglycinamide, EC 2.1.2.2
   10-Formyltetrahydrofolate + GAR -> H+ + Tetrahydrofolate + N-Formyl-GAR  (cytosol)
   Genes: peg.1564

7. 5'-Phosphoribosylformylglycinamide:L-glutamine amido-ligase, EC 6.3.5.3
   H2O + ATP + L-Glutamine + N-Formyl-GAR -> ADP + Phosphate + L-Glutamate + H+ + 5'-Phosphoribosylformylglycinamidine  (cytosol)
   Genes: (peg.1571) or (peg.1572)

8. 2-(Formamido)-N1-(5-phosphoribosyl)acetamidine cyclo-ligase, EC 6.3.3.1
   ATP + 5'-Phosphoribosylformylglycinamidine -> ADP + Phosphate + H+ + AIR  (cytosol)
   Genes: peg.1565

9. 1-(5-Phospho-D-ribosyl)-5-amino-4-imidazolecarboxylate carboxy-lyase, EC 4.1.1.21
   H+ + 5'-Phosphoribosyl-4-carboxy-5-aminoimidazole <-> CO2 + AIR  (cytosol)
   Genes: (peg.1553) or (peg.1552)

10. XMP:pyrophosphate phosphoribosyltransferase, EC 2.4.2.8
   PPi + XMP <-> PRPP + XAN  (cytosol)
   Genes: peg.1179

11. Xanthosine:orthophosphate ribosyltransferase, EC 2.4.2.1
   Phosphate + H+ + Xanthosine <-> XAN + Ribose 1-phosphate  (cytosol)
   Genes: peg.953

12. guanosine:orthophosphate ribosyltransferase, EC 2.4.2.1
   Phosphate + H+ + Guanosine <-> Guanine + Ribose 1-phosphate  (cytosol)
   Genes: peg.953

13. inosine:orthophosphate ribosyltransferase, EC 2.4.2.1
   Phosphate + H+ + Inosine <-> HYXN + Ribose 1-phosphate  (cytosol)
   Genes: peg.953

14. ATP:carbamate phosphotransferase, EC 2.7.2.2
   ATP + CO2 + NH3 <-> ADP + H+ + Carbamoylphosphate  (cytosol)
   Genes: (peg.2088) or (peg.2087) or (peg.1740)

15. Ribonucleotide reductase: ATP, EC 1.17.4.2
   ATP + trdrd -> H2O + dATP + trdox  (cytosol)
   Genes: peg.281

16. ATP:nucleoside-diphosphate phosphatransferase, EC 2.7.4.6
   ATP + dADP <-> ADP + dATP  (cytosol)
   Genes: unknown gene

17. Ribonucleotide reductase: GTP, EC 1.17.4.2
   GTP + trdrd -> H2O + dGTP + trdox  (cytosol)
   Genes: peg.281

18. ATP:nucleoside-diphosphate phosphatransferase, EC 2.7.4.6
   ATP + dGDP <-> ADP + dGTP  (cytosol)
   Genes: unknown gene

19. Ribonucleotide reductase: ADP, EC 1.17.4.1
   ADP + trdrd -> H2O + dADP + trdox  (cytosol)
   Genes: (peg.998) or (peg.997)

20. ATP:AMP phosphotransferase, EC 2.7.4.3
   ATP + dAMP <-> ADP + dADP  (cytosol)
   Genes: peg.2132

21. Ribonucleotide reductase: GDP, EC 1.17.4.1
   GDP + trdrd -> H2O + dGDP + trdox  (cytosol)
   Genes: (peg.998) or (peg.997)

22. ATP:(d)GMP phosphotransferase, EC 2.7.4.8
   ATP + dGMP <-> ADP + dGDP  (cytosol)
   Genes: peg.1945

23. Adenosine 5'-monophosphate phosphohydrolase, EC 3.1.3.5
   H2O + AMP -> Phosphate + H+ + Adenosine  (cytosol)
   Genes: peg.1126

24. Adenosine aminohydrolase, EC 3.5.4.4
   H2O + H+ + Adenosine -> NH3 + Inosine  (cytosol)
   Genes: peg.295

25. 1-(5-Phosphoribosyl)-5-amino-4-carboxyimidazole:L-aspartate ligase, EC 6.3.2.6
   ATP + L-Aspartate + 5'-Phosphoribosyl-4-carboxy-5-aminoimidazole <-> ADP + Phosphate + 2 H+ + SAICAR  (cytosol)
   Genes: peg.1574

26. 1-(5'-Phosphoribosyl)-5-amino-4-(N-succinocarboxamide)-imidazole, EC 4.3.2.2
   SAICAR <-> Fumarate + AICAR  (cytosol)
   Genes: peg.1683

27. N6-(1,2-Dicarboxyethyl)AMP AMP-lyase, EC 4.3.2.2
   Adenylosuccinate <-> AMP + Fumarate  (cytosol)
   Genes: peg.1683

28. 10-Formyltetrahydrofolate:5'-phosphoribosyl-5-amino-4-, EC 2.1.2.3
   10-Formyltetrahydrofolate + AICAR -> Tetrahydrofolate + FAICAR  (cytosol)
   Genes: peg.1559

29. IMP 1,2-hydrolase (decyclizing), EC 3.5.4.10
   H2O + IMP <-> FAICAR  (cytosol)
   Genes: peg.1559

30. ATP maintanence, EC 3.6.1.15, 3.6.1.3, 3.6.1.5
   ATP -> ADP + Phosphate  (cytosol)
   Genes: unknown gene

31. ATP:nucleoside-diphosphate phosphatransferase, EC 2.7.4.6
   ATP + GDP <-> ADP + GTP  (cytosol)
   Genes: unknown gene

32. ATP:adenylylsulfate 3'-phosphotransferase, EC 2.7.1.25
   ATP + APS -> ADP + 3-phosphoadenylylsulfate  (cytosol)
   Genes: unknown gene

33. Deoxyadenosine aminohydrolase, EC 3.5.4.4
   H2O + H+ + Deoxyadenosine -> NH3 + Deoxyinosine  (cytosol)
   Genes: peg.295

34. ATP:deoxyguanosine 5'-phosphotransferase, EC 2.7.1.113
   ATP + Deoxyguanosine -> ADP + dGMP  (cytosol)
   Genes: (peg.510) or (peg.1192)

35. 2'-Deoxyguanosine 5'-monophosphate phosphohydrolase, EC 3.1.3.5
   H2O + dGMP -> Phosphate + H+ + Deoxyguanosine  (cytosol)
   Genes: peg.1126

36. ATP:deoxyadenosine 5'-phosphotransferase, EC 2.7.1.76
   ATP + Deoxyadenosine -> ADP + dAMP  (cytosol)
   Genes: (peg.510) or (peg.1192)

37. 2'-Deoxyadenosine 5'-monophosphate phosphohydrolase, EC 3.1.3.5
   H2O + dAMP -> Phosphate + H+ + Deoxyadenosine  (cytosol)
   Genes: peg.1126

38. ATP:(d)GMP phosphotransferase, EC 2.7.4.8
   ATP + GMP <-> ADP + GDP  (cytosol)
   Genes: peg.1945

39. Xanthosine-5'-phosphate:L-glutamine amido-ligase (AMP-forming), EC 6.3.5.2
   H2O + ATP + L-Glutamine + XMP -> PPi + AMP + L-Glutamate + H+ + GMP  (cytosol)
   Genes: peg.1527

40. NADH:guanosine-5'-phosphate oxidoreductase(deaminating), EC 1.7.1.7
   NADPH + 2 H+ + GMP -> NADP + NH3 + IMP  (cytosol)
   Genes: peg.1178

41. IMP:NAD+ oxidoreductase, EC 1.1.1.205
   H2O + NAD + IMP -> NADH + H+ + XMP  (cytosol)
   Genes: peg.228

42. Xanthosine 5'-phosphate phosphohydrolase, EC 3.1.3.5
   H2O + XMP -> Phosphate + H+ + Xanthosine  (cytosol)
   Genes: peg.1126

43. Inosine 5'-monophosphate phosphohydrolase, EC 3.1.3.5
   H2O + IMP -> Phosphate + H+ + Inosine  (cytosol)
   Genes: peg.1126

44. IMP:L-aspartate ligase (GDP-forming), EC 6.3.4.4
   GTP + L-Aspartate + IMP <-> Phosphate + GDP + 2 H+ + Adenylosuccinate  (cytosol)
   Genes: peg.2004

45. Guanosine 5'-monophosphate phosphohydrolase, EC 3.1.3.5
   H2O + GMP -> Phosphate + H+ + Guanosine  (cytosol)
   Genes: peg.1126

Genes: peg.295, peg.2132, peg.648, peg.2088, peg.2087, peg.1740, peg.953, peg.510, peg.1192, peg.1945, peg.1527, peg.228, peg.1178, peg.1560, peg.21, peg.281, peg.998, peg.997, peg.1126, peg.2004, peg.1683, peg.1574, peg.1554, peg.1553, peg.1552, peg.1569, peg.1559, peg.1571, peg.1572, peg.1565, peg.1564, peg.1179

Subsystem: Purine metabolism